One subsystem of iCre1355_mixo (pramotec/GSMN_chlamy), a genome-scale metabolic model of Chlamydomonas reinhardtii: 11 reactions and 15 genes.

reaction | equation | compartment | EC | gene rule | PMID
aspartate kinase | ATP + L-Aspartate => ADP + 4-Phospho-L-aspartate | chloroplast | 2.7.2.4 | Cre10.g458500.t1.2 or (Cre18.g749447.t1.1 or Cre18.g749447.t2.1) | -
aspartate-semialdehyde dehydrogenase | 4-Phospho-L-aspartate + NADPH + H+ => L-Aspartate 4-semialdehyde + Phosphate + NADP+ | chloroplast | 1.2.1.11 | Cre09.g389689.t1.1 | -
homoserine dehydrogenase | L-Aspartate 4-semialdehyde + NADPH + H+ => L-Homoserine + NADP+ | chloroplast | 1.1.1.3 | Cre02.g109550.t1.2 or (Cre18.g749447.t1.1 or Cre18.g749447.t2.1) | -
dihydrodipicolinate synthase | L-Aspartate 4-semialdehyde + Pyruvate => 2,3-Dihydrodipicolinate + 2 H2O + H+ | cytosol | - | Cre02.g107300.t1.2 | -
dihydrodipicolinate reductase | 2,3-Dihydrodipicolinate + NADPH + H+ => 2,3,4,5-Tetrahydrodipicolinate + NADP+ | cytosol | 1.5.1.34 | Cre14.g627850.t1.2 or Cre16.g656300.t1.1 | -
LL-diaminopimelate aminotransferase | 2,3,4,5-Tetrahydrodipicolinate + L-Glutamate + H2O + H+ <=> LL-2,6-Diaminoheptanedioate + 2-Oxoglutarate | cytosol | - | Cre17.g734200.t1.2 | -
diaminopimelate epimerase | LL-2,6-Diaminoheptanedioate <=> meso-2,6-Diaminoheptanedioate | cytosol | - | Cre05.g237400.t1.2 | -
diaminopimelate decarboxylase | meso-2,6-Diaminoheptanedioate + H+ => L-Lysine + CO2 | cytosol | 4.1.1.20 | Cre01.g050100.t1.2 | -
lysine---tRNA ligase | ATP + L-Lysine + tRNA(Lys) => AMP + Diphosphate + L-Lysine-tRNA (Lys) + H+ | cytosol | - | Cre03.g160500.t1.2 | -
Lysine-tRNA aminoacylhydrolase | L-Lysine-tRNA (Lys) + H2O => L-Lysine + tRNA(Lys) | cytosol | - | Cre17.g747297.t1.1 or Cre02.g076600.t1.2 | -
lysine---tRNA ligase | ATP + L-Lysine + tRNA(Lys) => AMP + Diphosphate + L-Lysine-tRNA (Lys) + H+ | mitochondria | - | Cre03.g160500.t1.2 or Cre06.g296250.t1.1 | -

Genes: Cre09.g389689.t1.1, Cre10.g458500.t1.2, Cre18.g749447.t1.1, Cre18.g749447.t2.1, Cre02.g109550.t1.2, Cre17.g734200.t1.2, Cre05.g237400.t1.2, Cre01.g050100.t1.2, Cre02.g107300.t1.2, Cre14.g627850.t1.2, Cre16.g656300.t1.1, Cre03.g160500.t1.2, Cre06.g296250.t1.1, Cre17.g747297.t1.1, Cre02.g076600.t1.2

Subsystem: Lysine biosynthesis